Entner-Doudoroff shunt in an organism or community that the file does not name
Subsystem of R_intestinalis_L182 (cumbof/muODE), a genome-scale metabolic model of an organism or community that the file does not name. It holds 5 reactions and 4 genes.

1. 6-Phospho-D-gluconate hydro-lyase(2-dehydro-3-deoxy-6-phospho-D-gluconate-forming) (rxn01477_c0), EC 4.2.1.12
   6-Phospho-D-gluconate -> H2O + 2-Keto-3-deoxy-6-phosphogluconate  (cytosol)
   Genes: LR027880_1_2872

2. 2-dehydro-3-deoxy-D-gluconate-6-phosphate D-glyceraldehyde-3-phosphate-lyase (rxn03884_c0), EC 4.1.2.55, 4.1.2.14
   2-Keto-3-deoxy-6-phosphogluconate <-> Pyruvate + Glyceraldehyde3-phosphate  (cytosol)
   Genes: LR027880_1_933

3. 2-dehydro-3-deoxy-D-galactonate-6-phosphate D-glyceraldehyde-3-phosphate-lyase (pyruvate-forming) (rxn00783_c0), EC 4.1.2.55, 4.1.2.14
   2-Dehydro-3-deoxy-D-galactonate 6-phosphate <-> Pyruvate + Glyceraldehyde3-phosphate  (cytosol)
   Genes: LR027880_1_933

4. D-4-Hydroxy-2-oxoglutarate glyoxylate-lyase (rxn15044_c0), EC 4.1.1.112
   (2R)-2-hydroxy-4-oxopentanedioate <-> Pyruvate + Glyoxalate  (cytosol)
   Genes: LR027880_1_2069 or LR027880_1_2070 or LR027880_1_933

5. 6-Phospho-D-gluconate hydro-lyase(2-dehydro-3-deoxy-6-phospho-D-gluconate-forming) (rxn15296_c0), EC 4.2.1.12
   6-Phospho-D-gluconate -> H2O + 2-Dehydro-3-deoxy-D-galactonate 6-phosphate  (cytosol)
   Genes: LR027880_1_2872